Biosynthesis of nucleotide sugars - Enterobacter sp. Crenshaw
KEGG pathway entc01250
Organism: Enterobacter sp. Crenshaw (Prokaryotes > Bacteria > Enterobacteria > Enterobacter)
Derived from the reference map by orthology, which does not show that the pathway is active here.
Only part of this genome's gene assignments is listed here.
Class: Pathway map

[ADP-LDmanHep biosynthesis, sedoheptulose-7P => ADP-LDmanHep (module M00064, complete in this genome)]
1) Sedoheptulose 7-phosphate <=> D-glycero-beta-D-manno-Heptose 7-phosphate (R05645, EC 5.3.1.28). Catalysed by D-sedoheptulose 7-phosphate isomerase: lpcA (NWV12_04060).
2) D-glycero-beta-D-manno-Heptose 7-phosphate => D-glycero-beta-D-manno-Heptose 1,7-bisphosphate. ATP + D-glycero-beta-D-manno-Heptose 7-phosphate <=> ADP + D-glycero-beta-D-manno-Heptose 1,7-bisphosphate (R05646, EC 2.7.1.167). Catalysed by D-beta-D-heptose 7-phosphate kinase / D-beta-D-heptose 1-phosphate adenosyltransferase: hldE (NWV12_18780).
3) D-glycero-beta-D-manno-Heptose 1,7-bisphosphate => D-glycero-beta-D-manno-Heptose 1-phosphate. D-glycero-beta-D-manno-Heptose 1,7-bisphosphate + H2O <=> D-glycero-beta-D-manno-Heptose 1-phosphate + Orthophosphate (R05647, EC 3.1.3.82). Catalysed by D-glycero-D-manno-heptose 1,7-bisphosphate phosphatase: gmhB (NWV12_03925).
4) D-glycero-beta-D-manno-Heptose 1-phosphate => ADP-D-glycero-beta-D-manno-heptose. ATP + D-glycero-beta-D-manno-Heptose 1-phosphate <=> Diphosphate + ADP-D-glycero-beta-D-manno-heptose (R05644, EC 2.7.7.70). Catalysed by D-beta-D-heptose 7-phosphate kinase / D-beta-D-heptose 1-phosphate adenosyltransferase: hldE.
5) ADP-D-glycero-beta-D-manno-heptose <=> ADP-L-glycero-beta-D-manno-heptose (R05176, EC 5.1.3.20). Catalysed by ADP-L-glycero-D-manno-heptose 6-epimerase: rfaD (NWV12_00565).

[CMP-KDO biosynthesis, ribulose-5P => CMP-KDO (module M00063, complete in this genome)]
1) D-Ribulose 5-phosphate => D-Arabinose 5-phosphate. D-Arabinose 5-phosphate <=> D-Ribulose 5-phosphate (R01530, EC 5.3.1.13). Catalysed by arabinose-5-phosphate isomerase: kdsD (NWV12_19550).
2) D-Arabinose 5-phosphate => 3-Deoxy-D-manno-octulosonate 8-phosphate. 3-Deoxy-D-manno-octulosonate 8-phosphate + Orthophosphate <=> Phosphoenolpyruvate + D-Arabinose 5-phosphate + H2O (R03254, EC 2.5.1.55). Catalysed by 2-dehydro-3-deoxyphosphooctonate aldolase (KDO 8-P synthase): kdsA (NWV12_12860).
3) 3-Deoxy-D-manno-octulosonate 8-phosphate => 3-Deoxy-D-manno-octulosonate. 3-Deoxy-D-manno-octulosonate 8-phosphate + H2O <=> 3-Deoxy-D-manno-octulosonate + Orthophosphate (R03350, EC 3.1.3.45). Catalysed by 3-deoxy-D-manno-octulosonate 8-phosphate phosphatase (KDO 8-P phosphatase): kdsC (NWV12_19555).
4) 3-Deoxy-D-manno-octulosonate => CMP-3-deoxy-D-manno-octulosonate. CTP + 3-Deoxy-D-manno-octulosonate <=> Diphosphate + CMP-3-deoxy-D-manno-octulosonate (R03351, EC 2.7.7.38). Catalysed by 3-deoxy-manno-octulosonate cytidylyltransferase (CMP-KDO synthetase): kdsB (NWV12_07190).

[UDP-MurNAc biosynthesis, Fru-6P => UDP-MurNAc (module M00995, complete in this genome)]
1) D-Fructose 6-phosphate => D-Glucosamine 6-phosphate. L-Glutamine + D-Fructose 6-phosphate <=> L-Glutamate + D-Glucosamine 6-phosphate (R00768, EC 2.6.1.16). Catalysed by glutamine---fructose-6-phosphate transaminase (isomerizing): glmS (NWV12_21990).
2) D-Glucosamine 6-phosphate => alpha-D-Glucosamine 1-phosphate. Reaction R02060.
3) alpha-D-Glucosamine 1-phosphate => N-Acetyl-alpha-D-glucosamine 1-phosphate. Acetyl-CoA + alpha-D-Glucosamine 1-phosphate <=> CoA + N-Acetyl-alpha-D-glucosamine 1-phosphate (R05332, EC 2.3.1.157). Catalysed by bifunctional UDP-N-acetylglucosamine pyrophosphorylase / glucosamine-1-phosphate N-acetyltransferase: glmU (NWV12_21985).
4) N-Acetyl-alpha-D-glucosamine 1-phosphate => UDP-N-acetyl-alpha-D-glucosamine. UTP + N-Acetyl-alpha-D-glucosamine 1-phosphate <=> Diphosphate + UDP-N-acetyl-alpha-D-glucosamine (R00416, EC 2.7.7.23). Catalysed by bifunctional UDP-N-acetylglucosamine pyrophosphorylase / glucosamine-1-phosphate N-acetyltransferase: glmU.
5) UDP-N-acetyl-alpha-D-glucosamine => UDP-N-acetyl-3-(1-carboxyvinyl)-D-glucosamine. Phosphoenolpyruvate + UDP-N-acetyl-alpha-D-glucosamine <=> UDP-N-acetyl-3-(1-carboxyvinyl)-D-glucosamine + Orthophosphate (R00660, EC 2.5.1.7). Catalysed by UDP-N-acetylglucosamine 1-carboxyvinyltransferase: murA (NWV12_19510).
6) UDP-N-acetyl-3-(1-carboxyvinyl)-D-glucosamine => UDP-N-acetylmuramate. Reaction R03191 or R03192.

[UDP-Glc biosynthesis, Glc => UDP-Glc (module M00549, complete in this genome)]
1) alpha-D-Glucose => alpha-D-Glucose 6-phosphate. ATP + alpha-D-Glucose <=> ADP + alpha-D-Glucose 6-phosphate (R01786, EC 2.7.1.2). Catalysed by glucokinase: glk (NWV12_15830).
2) alpha-D-Glucose 6-phosphate => D-Glucose 1-phosphate. D-Glucose 1-phosphate <=> alpha-D-Glucose 6-phosphate (R00959, EC 5.4.2.2). Catalysed by phosphoglucomutase: pgm (NWV12_05975).
3) D-Glucose 1-phosphate => UDP-glucose. UTP + D-Glucose 1-phosphate <=> Diphosphate + UDP-glucose (R00289, EC 2.7.7.9). Catalysed by UTP--glucose-1-phosphate uridylyltransferase: galU (NWV12_12705), galF (NWV12_14465).

[GDP-Man biosynthesis, Fru-6P => GDP-Man (module M01000, complete in this genome)]
1) D-Fructose 6-phosphate <=> D-Mannose 6-phosphate. Reaction R00772.
2) D-Mannose 6-phosphate <=> D-Mannose 1-phosphate (R01818, EC 5.4.2.8). Catalysed by phosphomannomutase: cpsG (NWV12_14500).
3) D-Mannose 1-phosphate => GDP-mannose. GTP + D-Mannose 1-phosphate <=> Diphosphate + GDP-mannose (R00885, EC 2.7.7.13). Catalysed by mannose-1-phosphate guanylyltransferase: cpsB (NWV12_14505).

[GDP-DDmanHep biosynthesis, sedoheptulose-7P => GDP-DDmanHep (module M01028, partly present)]
1) Sedoheptulose 7-phosphate <=> D-glycero-alpha-D-manno-Heptose 7-phosphate (R09769, EC 5.3.1.28). Catalysed by D-sedoheptulose 7-phosphate isomerase: lpcA.
2) D-glycero-alpha-D-manno-Heptose 7-phosphate => D-glycero-alpha-D-manno-Heptose 1,7-bisphosphate. Reaction R09770.
3) D-glycero-alpha-D-manno-Heptose 1,7-bisphosphate => D-glycero-alpha-D-manno-Heptose 1-phosphate. D-glycero-alpha-D-manno-Heptose 1,7-bisphosphate + H2O <=> D-glycero-alpha-D-manno-Heptose 1-phosphate + Orthophosphate (R09771, EC 3.1.3.83). Catalysed by D-glycero-D-manno-heptose 1,7-bisphosphate phosphatase: gmhB.
4) D-glycero-alpha-D-manno-Heptose 1-phosphate => GDP-D-glycero-alpha-D-manno-heptose. Reaction R09772.

[Further reactions]
* dTDP-glucose => dTDP-4-oxo-6-deoxy-D-glucose. dTDP-glucose <=> dTDP-4-oxo-6-deoxy-D-glucose + H2O (R06513, EC 4.2.1.46). Catalysed by dTDP-glucose 4,6-dehydratase: rfbB (NWV12_14460).
* GDP-mannose => GDP-4-dehydro-6-deoxy-D-mannose. GDP-mannose <=> GDP-4-dehydro-6-deoxy-D-mannose + H2O (R00888, EC 4.2.1.47). Catalysed by GDPmannose 4,6-dehydratase: gmd (NWV12_14525).
* 1,6-Anhydro-N-acetyl-beta-muramate => N-Acetylmuramic acid 6-phosphate. ATP + 1,6-Anhydro-N-acetyl-beta-muramate + H2O <=> ADP + N-Acetylmuramic acid 6-phosphate (R12755, EC 2.7.1.170). Catalysed by anhydro-N-acetylmuramic acid kinase: anmK (NWV12_09395).
* UDP-glucose => UDP-glucuronate. UDP-glucose + H2O + 2 NAD+ <=> UDP-glucuronate + 2 NADH + 2 H+ (R00286, EC 1.1.1.22). Catalysed by UDPglucose 6-dehydrogenase: ugd (NWV12_14410).
* alpha-D-Galactose => alpha-D-Galactose 1-phosphate. ATP + alpha-D-Galactose <=> ADP + alpha-D-Galactose 1-phosphate (R01092, EC 2.7.1.6). Catalysed by galactokinase: galK (NWV12_06220).
* UDP-N-acetyl-alpha-D-glucosamine <=> UDP-N-acetyl-D-mannosamine (R00420, EC 5.1.3.14). Catalysed by UDP-N-acetylglucosamine 2-epimerase (non-hydrolysing): wecB (NWV12_21235).
* UDP-glucose <=> UDP-alpha-D-galactose (R00291, EC 5.1.3.2). Catalysed by UDP-glucose 4-epimerase: galE (NWV12_06230).
* UDP-L-Ara4O => UDP-L-Ara4N. UDP-L-Ara4O + L-Glutamate <=> UDP-L-Ara4N + 2-Oxoglutarate (R07659, EC 2.6.1.87). Catalysed by UDP-4-amino-4-deoxy-L-arabinose-oxoglutarate aminotransferase: arnB (NWV12_20700).
* D-Glucose 1-phosphate => ADP-glucose. ATP + D-Glucose 1-phosphate <=> Diphosphate + ADP-glucose (R00948, EC 2.7.7.27). Catalysed by glucose-1-phosphate adenylyltransferase: glgC (NWV12_20525).
* alpha-D-Glucose 6-phosphate <=> D-Fructose 6-phosphate (R13199, EC 5.3.1.9). Catalysed by glucose-6-phosphate isomerase: pgi (NWV12_01175).
* D-Fructose => D-Fructose 6-phosphate. ATP + D-Fructose <=> ADP + D-Fructose 6-phosphate (R00760, EC 2.7.1.4). Catalysed by fructokinase: NWV12_11435.

[Modules complete in this genome]
* CMP-KDO biosynthesis, ribulose-5P => CMP-KDO (M00063)
* ADP-LDmanHep biosynthesis, sedoheptulose-7P => ADP-LDmanHep (M00064)
* UDP-Glc biosynthesis, Glc => UDP-Glc (M00549)
* Und-P-alpha-L-Ara4N biosynthesis, UDP-Glc => UDP-L-Ara4FN => Und-P-alpha-L-Ara4N (M00761)
* UDP-Gal biosynthesis, Gal => UDP-Gal (M00554)
* UDP-GlcNAc biosynthesis, prokaryotes, Fru-6P => UDP-GlcNAc (M00909)
* UDP-MurNAc biosynthesis, Fru-6P => UDP-MurNAc (M00995)
* UDP-GlcA/GalA biosynthesis, UDP-Glc => UDP-GlcA => UDP-GalA (M00999)
* UDP-ManNAcA biosynthesis, UDP-GlcNAc => UDP-ManNAcA (M01014)
* GDP-Man biosynthesis, Fru-6P => GDP-Man (M01000)
